Biotin metabolism in Clostridium sordellii ATCC 9714
Subsystem of AGORA2 Clostridium sordellii ATCC 9714, a genome-scale metabolic model of Clostridium sordellii ATCC 9714, version 2.01. It holds 5 reactions and 10 genes.

1. 8-amino-7-oxononanoate synthase, EC 2.3.1.47
   L-alanine + H+ + Pimeloyl-CoA ⇌ 8-Amino-7-oxononanoate + CO2 + CoA  (cytosol)
   Genes: g.209151.CDS.4743 or g.209151.CDS.4114

2. adenosylmethionine-8-amino-7-oxononanoate transaminase, EC 2.6.1.62
   8-Amino-7-oxononanoate + S-Adenosyl-L-methionine ⇌ S-Adenosyl-4-methylthio-2-oxobutanoate + 7,8-Diaminononanoate  (cytosol)
   Genes: g.209151.CDS.2081 or g.209151.CDS.1989

3. dethiobiotin synthase, EC 6.3.3.3
   ATP + CO2 + 7,8-Diaminononanoate → ADP + Dethiobiotin + 3 H+ + phosphate  (cytosol)
   Genes: g.209151.CDS.2703

4. Biotin synthase, EC 2.8.1.6
   S-Adenosyl-L-methionine + Dethiobiotin + Sulfur → Biotin + 5-Deoxyadenosine + H+ + L-methionine  (cytosol)
   Genes: g.209151.CDS.2487

5. biotin-carboxyl-carrier-protein:carbon-dioxide ligase (ADP-forming)
   Holocarboxylase (biotin covalent bound to Lys residue of apoC) + ATP + Bicarbonate → ADP + Carboxybiotin-carboxyl-carrier protein + H+ + phosphate  (cytosol)
   Genes: (g.209151.CDS.1963 or g.209151.CDS.5454 or g.209151.CDS.4950) and unknown gene and (g.209151.CDS.5714 or g.209151.CDS.1963) and unknown gene

Genes: g.209151.CDS.2081, g.209151.CDS.1989, g.209151.CDS.4743, g.209151.CDS.4114, g.209151.CDS.1963, g.209151.CDS.5454, g.209151.CDS.4950, g.209151.CDS.5714, g.209151.CDS.2487, g.209151.CDS.2703